Fatty acid oxidation in Escherichia coli p0305293 9
Subsystem of AGORA2 Escherichia coli p0305293 9, a genome-scale metabolic model of Escherichia coli p0305293 9, version 2.01. It holds 10 reactions and 7 genes.

- Acetyl-CoA + Butanoyl-CoA <-> 3-Oxohexanoyl-CoA + CoA in the cytosol. acetyl-CoA C-acyltransferase (butanoyl-CoA) (r) (EC 2.3.1.16), encoded by (ECP03052939_RS20325 or ECP03052939_RS12535) or (ECP03052939_RS14930 or ECP03052939_RS20325 or ECP03052939_RS12535). MetaNetX MNXR343.
- Acetyl-CoA + Hexanoyl-CoA (n-C6:0CoA) <-> 3-Oxooctanoyl-CoA + CoA in the cytosol. acetyl-CoA C-acyltransferase (hexanoyl-CoA) (r) (EC 2.3.1.16), encoded by ECP03052939_RS20325 or ECP03052939_RS12535. MetaNetX MNXR344.
- Acetyl-CoA + Octanoyl-CoA (n-C8:0CoA) <-> 3-Oxodecanoyl-CoA + CoA in the cytosol. acetyl-CoA C-acyltransferase (octanoyl-CoA) (r) (EC 2.3.1.16), encoded by ECP03052939_RS12535 or ECP03052939_RS20325. MetaNetX MNXR345.
- Acetyl-CoA + Decanoyl-CoA (n-C10:0CoA) <-> 3-Oxododecanoyl-CoA + CoA in the cytosol. acetyl-CoA C-acyltransferase (decanoyl-CoA) (r) (EC 2.3.1.16), encoded by ECP03052939_RS20325 or ECP03052939_RS12535. MetaNetX MNXR346.
- Acetyl-CoA + Dodecanoyl-CoA (n-C12:0CoA) <-> 3-Oxotetradecanoyl-CoA + CoA in the cytosol. acetyl-CoA C-acyltransferase (dodecanoyl-CoA) (r) (EC 2.3.1.16), encoded by ECP03052939_RS20325 or ECP03052939_RS12535. MetaNetX MNXR347.
- Acetyl-CoA + Tetradecanoyl-CoA (n-C14:0CoA) <-> 3-oxopalmitoyl-CoA(4-) + CoA in the cytosol. acetyl-CoA C-acyltransferase (tetradecanoyl-CoA) (r) (EC 2.3.1.16), encoded by ECP03052939_RS20325 or ECP03052939_RS12535. MetaNetX MNXR348.
- acyl carrier protein + Acetyl-CoA <-> Acetyl-ACP + CoA in the cytosol. Acetyl Coenzyme A Acp Transacylase (EC 2.3.1.38), encoded by ECP03052939_RS05670 and ECP03052939_RS05690. MetaNetX MNXR35617.
- gamma-butyrobetainyl-CoA + NAD+ <-> crotonobetainyl-CoA + H+ + NADH in the cytosol. Butyrobetainyl-CoA conversion to crotonobetainyl-CoA, no gene assigned.
- L-Carnitine + crotonobetainyl-CoA <-> L-Carnitinyl-CoA + crotonobetaine in the cytosol. crotonobetainyl-CoA: carnitine CoA transferase (EC 2.8.3.21), encoded by ECP03052939_RS00175. MetaNetX MNXR94174.
- acyl carrier protein + Malonyl-CoA <-> CoA + Malonyl-[acyl-carrier protein] in the cytosol. Malonyl Coenzyme A-Acp Transacylase (EC 2.3.1.85), encoded by ECP03052939_RS05675. MetaNetX MNXR35619.